One subsystem of SRR9220700.asm1 (Gibbons-Lab/2021_microbiome_course_data), a genome-scale metabolic model of an organism or community that the file does not name: 34 reactions and 55 genes.
The model file names no subsystems; reactions are grouped by the subsystem or pathway that their identifiers have in BiGG, VMH, KEGG or MetaCyc, so a group may be only a fragment of its pathway.

- ATP [cytosol] + Copper [cytosol] + H2O [cytosol] => ADP [cytosol] + Copper [periplasm] + H+ [cytosol] + Phosphate [cytosol]. Copper (Cu+2) ABC transporter (periplasm) (EC 3.6.3.4), encoded by k141_37_14 or k141_37_19.
- ATP [cytosol] + Fe2+ [periplasm] + H2O [cytosol] => ADP [cytosol] + Fe2+ [cytosol] + H+ [cytosol] + Phosphate [cytosol]. Iron (II) transport via ABC system (periplasm), encoded by k141_51_66 and k141_87_113.
- Fe2+ [periplasm] + H+ [periplasm] => Fe2+ [cytosol] + H+ [cytosol]. Iron (II) transport in via proton symport (periplasm), encoded by k141_23_30.
- ATP [cytosol] + Fe(III)dicitrate [periplasm] + H2O [cytosol] => ADP [cytosol] + 2 Citrate [cytosol] + Iron (Fe3+) [cytosol] + H+ [cytosol] + Phosphate [cytosol]. Iron transport from ferric-dicitrate via ABC system (periplasm), encoded by k141_80_124 or k141_86_81 or (k141_33_124 and k141_82_67) or (k141_80_124 and k141_80_126) or (k141_86_81 and k141_86_83).
- ATP [cytosol] + Iron (Fe3+) [periplasm] + H2O [cytosol] => ADP [cytosol] + Iron (Fe3+) [cytosol] + H+ [cytosol] + Phosphate [cytosol]. Iron (III) transport via ABC system (periplasm to cytoplasm) (EC 3.6.3.30), encoded by k141_79_67 or (k141_43_48 and k141_79_67).
- ATP [cytosol] + Fe-enterobactin [periplasm] + H2O [cytosol] => ADP [cytosol] + Fe-enterobactin [cytosol] + H+ [cytosol] + Phosphate [cytosol]. Fe-enterobactin transport via ABC system (periplasm) (EC 3.6.3.34), encoded by (k141_86_81 and k141_86_82) or (k141_86_81 and k141_86_83).
- 2 Fe-enterobactin + Reduced riboflavin => 2 Enterochelin + 2 Fe2+ + 2 H+ + Riboflavin C17H20N4O6 in the cytosol. Fe-enterobactin reduction (Fe(III)-unloading), no gene assigned.
- Enterochelin [periplasm] + H+ [periplasm] => Enterochelin [extracellular space] + H+ [cytosol]. Enterochelin transport (secretion periplasm), no gene assigned.
- Hydrogen sulfide + 2 O2 => 2 H+ + Sulfate in the cytosol. Hydrogen sulfide oxidation, spontaneous (no gene).
- ATP [cytosol] + H2O [cytosol] + Mercury charged 2 [cytosol] => ADP [cytosol] + H+ [cytosol] + Mercury charged 2 [periplasm] + Phosphate [cytosol]. Mercury (Hg+2) ABC transporter (periplasm), encoded by k141_37_14.
- ATP [cytosol] + H2O [cytosol] + Magnesium [periplasm] => ADP [cytosol] + H+ [cytosol] + Magnesium [cytosol] + Phosphate [cytosol]. Magnesium (Mg+2) ABC transporter (ubtake, periplasm) (EC 3.6.3.2), encoded by k141_11_155 or k141_33_46 or k141_80_47.
- H+ [periplasm] + Sodium [cytosol] => H+ [cytosol] + Sodium [periplasm]. Sodium transport out via proton antiport (cytoplasm to periplasm), encoded by k141_33_32 or k141_77_122.
- Ammonium [periplasm] <=> Ammonium [cytosol]. Ammonia reversible transport (periplasm), spontaneous (no gene).
- O2 [periplasm] <=> O2 [cytosol]. O2 transport via diffusion (periplasm), spontaneous (no gene).
- ATP [cytosol] + H2O [cytosol] + Phosphate [periplasm] => ADP [cytosol] + H+ [cytosol] + 2 Phosphate [cytosol]. Phosphate transport via ABC system (uptake, periplasm) (EC 3.6.3.27), encoded by k141_23_49 or (k141_23_49 and k141_23_51) or (k141_23_49 and k141_23_52) or (k141_23_49 and k141_23_51 and k141_23_52) or (k141_23_49 and k141_23_50 and k141_23_52 and k141_37_25).
- ATP [cytosol] + H2O [cytosol] + Salmochelin-S4-Fe-III [periplasm] => ADP [cytosol] + H+ [cytosol] + Phosphate [cytosol] + Salmochelin-S4-Fe-III [cytosol]. Salmochelin S4 Fe III transport via ABC system periplasm, encoded by (k141_86_81 and k141_86_82) or (k141_86_81 and k141_86_83).
- Reduced riboflavin + 2 Salmochelin-S4-Fe-III => 2 Fe2+ + 4 H+ + Riboflavin C17H20N4O6 + 2 Salmochelin-S4 in the cytosol. Salmochelin S4 Fe III reduction Fe III unloading, no gene assigned.
- H+ [periplasm] + Salmochelin-S4 [periplasm] => H+ [cytosol] + Salmochelin-S4 [extracellular space]. Salmochelin S4 transport secretion periplasm, no gene assigned.
- H+ [periplasm] + Sulfate [periplasm] => H+ [cytosol] + Sulfate [cytosol]. Sulfate transport in via proton symport (periplasm to cytoplasm), encoded by k141_11_258.
- ATP [cytosol] + H2O [cytosol] + Sulfate [periplasm] => ADP [cytosol] + H+ [cytosol] + Phosphate [cytosol] + Sulfate [cytosol]. Sulfate transport via ABC system (periplasm) (EC 3.6.3.25), encoded by (k141_13_32 and k141_61_7) or (k141_32_9 and k141_46_102) or (k141_34_50 and k141_85_151) or (k141_77_110 and k141_77_111) or (k141_32_10 and k141_34_50 and k141_85_151) or (k141_32_10 and k141_82_48 and k141_85_151) or (k141_32_9 and k141_46_102 and k141_77_111) or (k141_46_100 and k141_82_48 and k141_85_151).
- ATP [cytosol] + H2O [cytosol] + Thiosulfate [periplasm] => ADP [cytosol] + H+ [cytosol] + Phosphate [cytosol] + Thiosulfate [cytosol]. Thiosulfate transport via ABC system (periplasm) (EC 3.6.3.25), encoded by (k141_32_9 and k141_46_102) or (k141_34_50 and k141_85_151) or (k141_77_110 and k141_77_111) or (k141_32_10 and k141_34_50 and k141_85_151) or (k141_32_10 and k141_82_48 and k141_85_151) or (k141_46_100 and k141_82_48 and k141_85_151).
- ATP [cytosol] + Cadmium [cytosol] + H2O [cytosol] => ADP [cytosol] + Cadmium [periplasm] + H+ [cytosol] + Phosphate [cytosol]. Cadmium (Cd+2) ABC transporter (periplasm) (EC 3.6.3.3, 3.6.3.46), encoded by k141_37_14.
- Cadmium [periplasm] => Cadmium [cytosol]. Cadmium (+2) transport in via permease (no H+), no gene assigned.
- ATP [cytosol] + Co2+ [cytosol] + H2O [cytosol] => ADP [cytosol] + Co2+ [periplasm] + H+ [cytosol] + Phosphate [cytosol]. Cobalt (Co+2) ABC transporter (periplasm), encoded by k141_37_14 or (k141_44_23 and k141_44_25 and k141_46_65).
- ATP [cytosol] + Co2+ [periplasm] + H2O [cytosol] => ADP [cytosol] + Co2+ [cytosol] + H+ [cytosol] + Phosphate [cytosol]. Cobalt II transport via ABC system periplasm I, encoded by k141_44_24 or (k141_44_23 and k141_44_25 and k141_46_65).
- ATP [cytosol] + H2O [cytosol] + Potassium [periplasm] => ADP [cytosol] + H+ [cytosol] + Potassium [cytosol] + Phosphate [cytosol]. Potassium ABC transporter (periplasm) (EC 3.6.3.10, 3.6.3.12), encoded by (k141_86_75 and k141_86_76) or (k141_86_75 and k141_86_76 and k141_86_77) or (k141_86_75 and k141_86_76 and k141_86_77 and k141_86_78).
- H+ [periplasm] + Potassium [cytosol] => H+ [cytosol] + Potassium [periplasm]. Potassium transport out via proton antiport (periplasm), encoded by k141_77_122.
- H+ [periplasm] + Potassium [periplasm] => H+ [cytosol] + Potassium [cytosol]. Potassium transport in via proton symport (periplasm), encoded by k141_79_6 or k141_80_77.
- H+ [periplasm] + Manganese [cytosol] => H+ [cytosol] + Manganese [periplasm]. Manganese (Mn+2) transport out via proton antiport (periplasm), no gene assigned.
- ATP [cytosol] + H2O [cytosol] + Manganese [periplasm] => ADP [cytosol] + H+ [cytosol] + Manganese [cytosol] + Phosphate [cytosol]. Manganese Mn2 transport via ABC system periplasm (EC 3.6.3.35), encoded by (k141_51_65 and k141_51_66) or (k141_51_66 and k141_51_67) or (k141_51_66 and k141_87_113) or (k141_43_116 and k141_87_112 and k141_87_113) or (k141_51_66 and k141_87_112 and k141_87_113).
- ATP [cytosol] + H2O [cytosol] + Nickel [cytosol] => ADP [cytosol] + H+ [cytosol] + Nickel [periplasm] + Phosphate [cytosol]. Nickle (Ni+2) ABC transporter (periplasm) (EC 3.6.3.24), encoded by k141_37_14.
- ATP [cytosol] + H2O [cytosol] + Nickel [periplasm] => ADP [cytosol] + H+ [cytosol] + Nickel [cytosol] + Phosphate [cytosol]. Nickel transport via ABC system (uptake, periplasm) (EC 3.6.3.24), encoded by k141_33_46 or k141_44_25 or (k141_44_12 and k141_79_62) or (k141_44_23 and k141_44_25 and k141_46_65).
- ATP [cytosol] + H2O [cytosol] + Zinc [cytosol] => ADP [cytosol] + H+ [cytosol] + Phosphate [cytosol] + Zinc [periplasm]. Zinc (Zn+2) ABC transporter, efflux (periplasm) (EC 3.6.3.5), encoded by k141_11_24 or k141_37_14.
- ATP [cytosol] + H2O [cytosol] + Zinc [periplasm] => ADP [cytosol] + H+ [cytosol] + Phosphate [cytosol] + Zinc [cytosol]. Zinc (Zn+2) transport via ABC system (periplasm) (EC 3.6.3.5), encoded by k141_51_67 or (k141_11_175 and k141_87_113) or (k141_51_65 and k141_51_66) or (k141_51_66 and k141_51_67) or (k141_51_67 and k141_71_75) or (k141_51_67 and k141_82_67).

Subsystem: Inorganic Ion Transport and Metabolism